Pantothenate and CoA biosynthesis in Neisseria meningitidis
Subsystem of 487.517 (emmamglass/Bacterial_Pathogens_GENRE_Database), a genome-scale metabolic model of Neisseria meningitidis. It holds 12 reactions and 13 genes.
The model file names no subsystems; reactions are grouped by the subsystem or pathway that their identifiers have in BiGG, VMH, KEGG or MetaCyc, so a group may be only a fragment of its pathway.
The model names genes by KEGG entries, such as nme:NMB1576. These are probably homologs, not this organism's own genes.

1. Acetolactate Synthase, EC 2.2.1.6
   2 Pyruvate + H+ -> ALCTT + CO2  (cytosol)
   Genes: nme:NMB1576 or nmp:NMBB_1806 or rub:GBA63_11955

2. 2,3-Dihydroxy-3-Methylbutanoate:Nadp+ Oxidoreductase (Isomerizing), EC 1.1.1.86
   NADPH + H+ + ALCTT <-> NADP + 2,3-Dihydroxy-isovalerate  (cytosol)
   Genes: nmm:NMBM01240149_0607

3. 2,3-Dihydroxy-3-methylbutanoate hydro-lyase, EC 4.2.1.9
   2,3-Dihydroxy-isovalerate -> H2O + 3-Methyl-2-oxobutanoate  (cytosol)
   Genes: nma:NMA1361

4. 3-CH3-2-OXOBUTANOATE-OH-CH3-XFER-RXN, EC 2.1.2.11
   H2O + 3-Methyl-2-oxobutanoate + 5-10-Methylenetetrahydrofolate <-> 2-Dehydropantoate + Tetrahydrofolate  (cytosol)
   Genes: nmw:NMAA_0695

5. CoA:apo-[acyl-carrier-protein] pantetheinephosphotransferase, EC 2.7.8.-, 2.7.8.7
   apo-ACP + CoA <-> Adenosine 3-5-bisphosphate + ACP  (cytosol)
   Genes: nci:NCTC10296_00707 or nma:NMA2033

6. ATP:pantothenate 4'-phosphotransferase, EC 2.7.1.33
   ATP + PAN <-> 4-phosphopantothenate + ADP + H+  (cytosol)
   Genes: nma:NMA0357

7. (R)-4'-Phosphopantothenate:L-Cysteine Ligase, EC 6.3.2.5
   4-phosphopantothenate + CTP + L-Cysteine -> PPi + CMP + 2 H+ + (R)-4'-Phosphopantothenoyl-L-cysteine  (cytosol)
   Genes: nma:NMA1916

8. ATP:pantothenate 4'-phosphotransferase, EC 2.7.1.33
   N-Pantothenoylcysteine + ATP <-> (R)-4'-Phosphopantothenoyl-L-cysteine + ADP + H+  (cytosol)
   Genes: nma:NMA0357

9. N-[(R)-4'-Phosphopantothenoyl]-L-cysteine carboxy-lyase, EC 4.1.1.36
   (R)-4'-Phosphopantothenoyl-L-cysteine + H+ -> CO2 + Phosphopantetheine  (cytosol)
   Genes: nma:NMA1916

10. Pantetheine-Phosphate Adenylyltransferase, EC 2.7.7.3
   Phosphopantetheine + ATP -> PPi + Dephospho-CoA  (cytosol)
   Genes: nme:NMB2019

11. Dephospho-Coa Kinase, EC 2.7.1.24
   Dephospho-CoA + ATP -> CoA + ADP + H+  (cytosol)
   Genes: nmw:NMAA_1658 or asu:Asuc_0609

12. ATP:pantothenate 4'-phosphotransferase, EC 2.7.1.33, 2.7.1.34
   Pantetheine + ATP <-> Phosphopantetheine + ADP + H+  (cytosol)
   Genes: nma:NMA0357

Genes: nmw:NMAA_1658, asu:Asuc_0609, nma:NMA1361, nme:NMB1576, nmp:NMBB_1806, rub:GBA63_11955, nmm:NMBM01240149_0607, nci:NCTC10296_00707, nma:NMA2033, nme:NMB2019, nma:NMA0357, nma:NMA1916, nmw:NMAA_0695